Achromobacter xylosoxidans GCA_013413495.1 (cristalzucsd/Achromobacter_xylosoxidans): Anaplerotic Reactions
Organism: Achromobacter xylosoxidans
8 reactions and 12 genes.
The model file names no subsystems; reactions are grouped by the subsystem or pathway that their identifiers have in BiGG, VMH, KEGG or MetaCyc, so a group may be only a fragment of its pathway.

- Inorganic triphosphate + H2O → H+ + Phosphate + Diphosphate in the cytoplasm. Inorganic triphosphatase (EC 3.6.1.25), encoded by G_NYS16374__46__1 [NYS16374.1] or G_NYS12824__46__1 [NYS12824.1]. Rhea 14158, 14160; KEGG R00138; MetaNetX MNXR103069.
- Diphosphate + H2O → H+ + 2 Phosphate in the cytoplasm. Inorganic diphosphatase (EC 3.6.1.1), encoded by G_NYS13827__46__1 [NYS13827.1]. Rhea 24577, 24576; KEGG R00004; MetaNetX MNXR100808.
- Isocitrate → Glyoxylate + Succinate in the cytoplasm. Isocitrate lyase (EC 4.1.3.1), encoded by G_NYS16673__46__1 [NYS16673.1]. Rhea 13248, 13245; KEGG R00479; MetaNetX MNXR100789.
- Acetyl-CoA + Glyoxylate + H2O → H+ + L-Malate + CoA in the cytoplasm. Malate synthase (EC 2.3.3.9), encoded by G_NYS15006__46__1 [NYS15006.1]. Rhea 18181, 18182; KEGG R00472; MetaNetX MNXR101347.
- NAD+ + L-Malate → Pyruvate + NADH + CO2 in the cytoplasm. Malic enzyme (NAD) (EC 1.1.1.38, 1.1.1.39), encoded by G_NYS13601__46__1 [NYS13601.1] or G_NYS12540__46__1 [NYS12540.1]. Rhea 12655, 12654; KEGG R00214; MetaNetX MNXR101446.
- L-Malate + NADP+ → NADPH + Pyruvate + CO2 in the cytoplasm. Malic enzyme (NADP) (EC 1.1.1.40), encoded by G_NYS13611__46__1 [NYS13611.1] or G_NYS16308__46__1 [NYS16308.1] or G_NYS14529__46__1 [NYS14529.1]. Rhea 18255, 18256; KEGG R00216; MetaNetX MNXR101443.
- ATP + Oxaloacetate → Phosphoenolpyruvate + ADP + CO2 in the cytoplasm. Phosphoenolpyruvate carboxykinase (EC 4.1.1.49), encoded by G_NYS15189__46__1 [NYS15189.1]. Rhea 18620, 18618; KEGG R00341; MetaNetX MNXR103099.
- Phosphoenolpyruvate + H2O + CO2 → H+ + Phosphate + Oxaloacetate in the cytoplasm. Phosphoenolpyruvate carboxylase (EC 4.1.1.31), encoded by G_NYS15433__46__1 [NYS15433.1]. Rhea 23073, 23072; KEGG R00345; MetaNetX MNXR103096.